Reactions with no subsystem in Corynebacterium glutamicum ATCC 13032 (part 2 of 2)
Subsystem of KBase model GCF_000011325.1, a genome-scale metabolic model of Corynebacterium glutamicum ATCC 13032. It holds 189 reactions and 162 genes.

- Glycerol-3-phosphate + CDP-1,2-diisotetradecanoylglycerol ⇌ CMP + Diisotetradecanoylphosphatidylglycerophosphate in the cytosol. isotetradecanoyl-CDPdiacylglycerol:sn-glycerol-3-phosphate 3-phosphatidyltransferase (EC 2.7.8.5), encoded by pgsA and pgsA.
- 24 UDP-glucose + Isotetradecanoyllipoteichoic acid (n=24), linked, unsubstituted ⇌ 24 UDP + Isotetradecanoyllipoteichoic acid (n=24), linked, glucose substituted in the cytosol. isotetradecanoyl-lipoteichoic acid synthesis (n=24), linked, glucose substituted (EC 2.4.1.52), encoded by pimB.
- H2O + alpha-Methyl-D-glucoside ⇌ D-Glucose + Methanol in the cytosol. beta-glucosidase (methyl-alpha-D-glucoside) (EC 3.2.1.21), encoded by NCgl0312.
- H2O + beta-Methylglucoside ⇌ D-Glucose + Methanol in the cytosol. beta-glucosidase (EC 3.2.1.21), encoded by NCgl0312.
- H2O + Glycerone-phosphate → Phosphate + Glycerone in the cytosol. Glycerone phosphate phosphohydrolase (alkaline optimum) (EC 3.1.3.1, 3.1.3.2), encoded by CGL_RS12170.
- 4a-Hydroxytetrahydrobiopterin ⇌ H2O + Dihydrobiopterin in the cytosol. 4a-hydroxytetrahydrobiopterin hydro-lyase (EC 4.2.1.96), encoded by CGL_RS02355.
- ATP + CoA + fa11 → PPi + AMP + fa11coa in the cytosol. FACOAL170(ISO) (EC 6.2.1.3), encoded by CGL_RS01490 and CGL_RS11385 and CGL_RS02045.
- fa11coa + 1-isoheptadecanoyl-sn-glycerol 3-phosphate → CoA + H+ + 1,2-diisoheptadecanoyl-sn-glycerol 3-phosphate in the cytosol. isoheptadecanoyl-1-acylglycerol-3-phosphate O-acyltransferase (EC 2.3.1.51), encoded by CGL_RS10845 and CGL_RS14400.
- CTP + 1,2-diisoheptadecanoyl-sn-glycerol 3-phosphate ⇌ PPi + H+ + CDP-1,2-diisoheptadecanoylglycerol in the cytosol. isoheptadecanoyl-phosphatidate cytidylyltransferase (EC 2.7.7.41), encoded by CGL_RS10055.
- Glycerol-3-phosphate + CDP-1,2-diisoheptadecanoylglycerol ⇌ CMP + Diisoheptadecanoylphosphatidylglycerophosphate in the cytosol. isoheptadecanoyl-CDPdiacylglycerol:sn-glycerol-3-phosphate 3-phosphatidyltransferase (EC 2.7.8.5), encoded by pgsA and pgsA.
- H2O + Diisoheptadecanoylphosphatidylglycerophosphate → Phosphate + H+ + Diisoheptadecanoylphosphatidylglycerol in the cytosol. isoheptadecanoyl-Phosphatidylglycerophosphate phosphohydrolase (EC 3.1.3.27), no gene assigned.
- L-Serine + CDP-1,2-diisoheptadecanoylglycerol → CMP + 2 H+ + Diisoheptadecanoylphosphatidylserine in the cytosol. isoheptadecanoyl-CDPdiacylglycerol-serine O-phosphatidyltransferase (EC 2.7.8.8), no gene assigned.
- 2 H+ + Diisoheptadecanoylphosphatidylserine → CO2 + Diisoheptadecanoylphosphatidylethanolamine in the cytosol. isoheptadecanoyl-phosphatidylserine decarboxylase (EC 4.1.1.65), no gene assigned.
- Glycerol-3-phosphate + fa11coa → CoA + 1-isoheptadecanoyl-sn-glycerol 3-phosphate in the cytosol. isoheptadecanoyl-glycerol-3-phosphate O-acyltransferase (EC 2.3.1.15), no gene assigned.
- 24 UDP-glucose + Isohexadecanoyllipoteichoic acid (n=24), linked, unsubstituted ⇌ 24 UDP + Isohexadecanoyllipoteichoic acid (n=24), linked, glucose substituted in the cytosol. isohexadecanoyl-lipoteichoic acid synthesis (n=24), linked, glucose substituted (EC 2.4.1.52), encoded by pimB.
- 24 UDP-glucose + Isoheptadecanoyllipoteichoic acid (n=24), linked, unsubstituted ⇌ 24 UDP + Isoheptadecanoyllipoteichoic acid (n=24), linked, glucose substituted in the cytosol. isoheptadecanoyl-lipoteichoic acid synthesis (n=24), linked, glucose substituted (EC 2.4.1.52), encoded by pimB.
- 24 UDP-N-acetylglucosamine + Stearoyllipoteichoic acid (n=24), linked, unsubstituted ⇌ 24 UDP + Stearoyllipoteichoic acid (n=24), linked, N-acetyl-D-glucosamine in the cytosol. stearoyl-lipoteichoic acid synthesis (n=24), linked, N-acetylglucosamine substituted (EC 2.7.8.-), encoded by CGL_RS05995.
- ATP + CoA + fa3 → PPi + AMP + fa3coa in the cytosol. FACOAL150(ISO) (EC 6.2.1.3), encoded by CGL_RS01490 and CGL_RS11385 and CGL_RS02045.
- fa3coa + 1-isopentadecanoyl-sn-glycerol 3-phosphate → CoA + H+ + 1,2-diisopentadecanoyl-sn-glycerol 3-phosphate in the cytosol. isopentadecanoyl-1-acylglycerol-3-phosphate O-acyltransferase (EC 2.3.1.51), encoded by CGL_RS10845 and CGL_RS14400.
- CTP + 1,2-diisopentadecanoyl-sn-glycerol 3-phosphate ⇌ PPi + H+ + CDP-1,2-diisopentadecanoylglycerol in the cytosol. isopentadecanoyl-phosphatidate cytidylyltransferase (EC 2.7.7.41), encoded by CGL_RS10055.
- Glycerol-3-phosphate + CDP-1,2-diisopentadecanoylglycerol ⇌ CMP + Diisopentadecanoylphosphatidylglycerophosphate in the cytosol. isopentadecanoyl-CDPdiacylglycerol:sn-glycerol-3-phosphate 3-phosphatidyltransferase (EC 2.7.8.5), encoded by pgsA and pgsA.
- NAD + Dihydrolipoamide ⇌ NADH + H+ + Lipoamide in the cytosol. Dihydrolipoamide:NAD+ oxidoreductase (EC 1.8.1.4), encoded by (CGL_RS03435 and lpdA) or CGL_RS15000.
- 24 UDP-N-acetylglucosamine + Isohexadecanoyllipoteichoic acid (n=24), linked, unsubstituted ⇌ 24 UDP + Isohexadecanoyllipoteichoic acid (n=24), linked, N-acetyl-D-glucosamine in the cytosol. isohexadecanoyl-lipoteichoic acid synthesis (n=24), linked, N-acetylglucosamine substituted (EC 2.7.8.-), encoded by CGL_RS05995.
- H+ + Myristoyl-CoA + 1-tetradecanoyl-sn-glycerol 3-phosphate → CoA + 1,2-ditetradecanoyl-sn-glycerol 3-phosphate in the cytosol. myristoyl-1-acylglycerol-3-phosphate O-acyltransferase (EC 2.3.1.51), encoded by CGL_RS10845 and CGL_RS14400.
- NADPH + H+ + 6-methyl-3-oxo-heptanoyl-ACP ⇌ NADP + 6-methyl-3-hydroxy-heptanoyl-ACP in the cytosol. 6-methyl-3-oxo-heptanoyl-ACP:NADP+ oxidoreductase (EC 1.1.1.0), encoded by CGL_RS01500 and CGL_RS02775 and CGL_RS05175 and CGL_RS03590.
- H2O + cellobiose 6-phoshate → D-Glucose + D-glucose-6-phosphate in the cytosol. 6-phospho-beta-D-glucosyl-(1->4)-D-glucose 6-phosphoglucohydrolase (EC 3.2.1.86), encoded by NCgl2745.
- Phosphate + Glycogen ⇌ Glucose-1-phosphate + glycogen(n-1) in the cytosol. 1,4-alpha-glucan-branching enzyme, encoded by CGL_RS06175 and malP and glgP.
- H2O + 5-Hydroxyisourate → CO2 + H+ + Allantoin in the cytosol. rxn04133, no gene assigned.
- H2O + Acetamide → NH3 + Acetate in the cytosol. Acetamide amidohydrolase (EC 3.5.1.4), encoded by CGL_RS13915.
- 24 UDP-glucose + Stearoyllipoteichoic acid (n=24), linked, unsubstituted ⇌ 24 UDP + Stearoyllipoteichoic acid (n=24), linked, glucose substituted in the cytosol. stearoyl-lipoteichoic acid synthesis (n=24), linked, glucose substituted (EC 2.4.1.52), encoded by pimB.
- 24 UDP-N-acetylglucosamine + Myristoyllipoteichoic acid (n=24), linked, unsubstituted ⇌ 24 UDP + Myristoyllipoteichoic acid (n=24), linked, N-acetyl-D-glucosamine in the cytosol. myristoyl-lipoteichoic acid synthesis (n=24), linked, N-acetylglucosamine substituted (EC 2.7.8.-), encoded by CGL_RS05995.
- H2O + Cystathionine → NH3 + Pyruvate + Homocysteine in the cytosol. Cystathionine L-homocysteine-lyase (deaminating) (EC 4.4.1.8), encoded by CGL_RS11445.
- TPP + ALCTT ⇌ Pyruvate + 2-Hydroxyethyl-ThPP in the cytosol. 2-Acetolactate pyruvate-lyase (carboxylating) (EC 2.2.1.6), encoded by CGL_RS06330 and ilvN.
- 2-Oxobutyrate + 2-Hydroxyethyl-ThPP ⇌ TPP + 2-Aceto-2-hydroxybutanoate in the cytosol. (S)-2-Aceto-2-hydroxybutanoate pyruvate-lyase (carboxylating) (EC 2.2.1.6), encoded by CGL_RS06330 and ilvN.
- O2 + 2 Isobutyryl-CoA → 2 H2O + 2 Methacrylyl-CoA in the cytosol. 2-Methylpropanoyl-CoA:oxygen 2,3-oxidoreductase (EC 1.3.99.2), encoded by CGL_RS06360.
- NADPH + H+ + 12-methyl-3-oxo-tridecanoyl-ACP ⇌ NADP + 12-methyl-3-hydroxy-tridecanoyl-ACP in the cytosol. 12-methyl-3-oxo-tridecanoyl-ACP:NADP+ oxidoreductase (EC 1.1.1.0), encoded by CGL_RS01500 and CGL_RS02775 and CGL_RS05175 and CGL_RS03590.
- 24 UDP-N-acetylglucosamine + Isotetradecanoyllipoteichoic acid (n=24), linked, unsubstituted ⇌ 24 UDP + Isotetradecanoyllipoteichoic acid (n=24), linked, N-acetyl-D-glucosamine in the cytosol. isotetradecanoyl-lipoteichoic acid synthesis (n=24), linked, N-acetylglucosamine substituted (EC 2.7.8.-), encoded by CGL_RS05995.
- Palmitoyl-CoA + 1-hexadecanoyl-sn-glycerol 3-phosphate → CoA + 1,2-dihexadecanoyl-sn-glycerol 3-phosphate in the cytosol. palmitoyl-1-acylglycerol-3-phosphate O-acyltransferase (EC 2.3.1.51), encoded by CGL_RS10845 and CGL_RS14400.
- O2 + 2 2-Octaprenylphenol → 2 2-Octaprenyl-6-hydroxyphenol in the cytosol. 2-octaprenylphenol hydroxylase, no gene assigned.
- H+ + 5-Methylthioadenosine + L-Homoserine → H2O + S-Adenosyl-L-methionine in the cytosol. S-Adenosyl-L-methionine hydrolase (EC 3.3.1.2), no gene assigned.
- S-Adenosyl-L-methionine + Tetrahydropteroyltri-L-glutamate → S-Adenosyl-homocysteine + H+ + 5-Methyltetrahydropteroyltri-L-glutamate in the cytosol. Methyltransferase (EC 2.1.1.-), encoded by metE.
- H2O + Adenosine 3-5-bisphosphate → Phosphate + AMP in the cytosol. Adenosine 3',5'-bisphosphate 3'-phosphohydrolase (EC 3.1.3.7), no gene assigned.
- O2 + 2-Octaprenyl-6-methoxyphenol → H2O + 2-Octaprenyl-6-methoxy-1,4-benzoquinone in the cytosol. 2-octaprenyl-6-methoxyphenol hydroxylase, no gene assigned.
- NADPH + H+ + 13-methyl-3-oxo-tetra-decanoyl-ACP ⇌ NADP + 13-methyl-3-hydroxy-tetra-decanoyl-ACP in the cytosol. 13-methyl-3-oxo-tetra-decanoyl-ACP:NADP+ oxidoreductase (EC 1.1.1.0), encoded by CGL_RS01500 and CGL_RS02775 and CGL_RS05175 and CGL_RS03590.
- 13-methyl-3-hydroxy-tetra-decanoyl-ACP → H2O + 13-methyl-trans-tetra-dec-2-enoyl-ACP in the cytosol. 13-methyl-3-hydroxy-tetra-decanoyl-ACP hydro-lyase (EC 4.2.1.0), no gene assigned.
- NADH + H+ + 13-methyl-trans-tetra-dec-2-enoyl-ACP → NAD + 13-methyl-tetra-decanoyl-ACP in the cytosol. 13-methyl-trans-tetra-dec-2-enoyl-ACP:NAD+ oxidoreductase (A-specific) (EC 1.3.1.0), no gene assigned.
- Malonyl-acyl-carrierprotein- + 13-methyl-tetra-decanoyl-ACP → CO2 + ACP + 15-methyl-3-oxo-hexa-decanoyl-ACP in the cytosol. 13-methyl-tetra-decanoyl-ACP:malonyl-[acyl-carrier-protein] C-acyltransferase (decarboxylating) (EC 2.3.1.0), no gene assigned.
- Isovaleryl-CoA + ACP → CoA + H+ + isovaleryl-ACP in the cytosol. 3-methylbutanoyl-CoA:[acyl-carrier-protein] transferase (EC 2.3.1.0), no gene assigned.
- Malonyl-acyl-carrierprotein- + isovaleryl-ACP → CO2 + ACP + 5-methyl-3-oxo-hexanoyl-ACP in the cytosol. 3-methylbutanoyl-ACP:malonyl-[acyl-carrier-protein] C-acyltransferase (decarboxylating) (EC 2.3.1.0), no gene assigned.
- 2-Methylbutyryl-CoA + ACP → CoA + H+ + 2-methylbutyryl-ACP in the cytosol. 2-methylbutanoyl-CoA:[acyl-carrier-protein] transferase (EC 2.3.1.0), no gene assigned.
- Malonyl-acyl-carrierprotein- + 2-methylbutyryl-ACP → CO2 + ACP + 4-methyl-3-oxo-hexanoyl-ACP in the cytosol. 4-methyl-3-oxo-hexanoyl-ACP:malonyl-[acyl-carrier-protein] C-acyltransferase (decarboxylating) (EC 2.3.1.0), no gene assigned.
- Myristoyl-CoA + ACP → CoA + Myristoyl-ACP in the cytosol. [Acyl-carrier-protein] acetyltransferase, no gene assigned.
- NADPH + H+ + 4-methyl-3-oxo-hexanoyl-ACP ⇌ NADP + 4-methyl-3-hydroxy-hexanoyl-ACP in the cytosol. 4-methyl-3-oxo-hexanoyl-ACP:NADP+ oxidoreductase (EC 1.1.1.0), encoded by CGL_RS01500 and CGL_RS02775 and CGL_RS05175 and CGL_RS03590.
- 4-methyl-3-hydroxy-hexanoyl-ACP → H2O + 4-methyl-trans-hex-2-enoyl-ACP in the cytosol. 4-methyl-3-hydroxy-hexanoyl-ACP hydro-lyase (EC 4.2.1.0), no gene assigned.
- NADH + H+ + 4-methyl-trans-hex-2-enoyl-ACP → NAD + 4-methyl-hexanoyl-ACP in the cytosol. 4-methyl-trans-hex-2-enoyl-ACP:NAD+ oxidoreductase (A-specific) (EC 1.3.1.0), no gene assigned.
- Malonyl-acyl-carrierprotein- + 4-methyl-hexanoyl-ACP → CO2 + ACP + 6-methyl-3-oxo-octanoyl-ACP in the cytosol. 4-methyl-hexanoyl-ACP:malonyl-[acyl-carrier-protein] C-acyltransferase (decarboxylating) (EC 2.3.1.0), no gene assigned.
- NADPH + H+ + 6-methyl-3-oxo-octanoyl-ACP ⇌ NADP + 6-methyl-3-hydroxy-octanoyl-ACP in the cytosol. 6-methyl-3-oxo-octanoyl-ACP:NADP+ oxidoreductase (EC 1.1.1.0), encoded by CGL_RS01500 and CGL_RS02775 and CGL_RS05175 and CGL_RS03590.
- 6-methyl-3-hydroxy-octanoyl-ACP → H2O + 6-methyl-trans-oct-2-enoyl-ACP in the cytosol. 6-methyl-3-hydroxy-octanoyl-ACP hydro-lyase (EC 4.2.1.0), no gene assigned.
- NADH + H+ + 6-methyl-trans-oct-2-enoyl-ACP → NAD + 6-methyl-octanoyl-ACP in the cytosol. 6-methyl-trans-oct-2-enoyl-ACP:NAD+ oxidoreductase (A-specific) (EC 1.3.1.0), no gene assigned.
- Malonyl-acyl-carrierprotein- + 6-methyl-octanoyl-ACP → CO2 + ACP + 8-methyl-3-oxo-decanoyl-ACP in the cytosol. 6-methyl-octanoyl-ACP:malonyl-[acyl-carrier-protein] C-acyltransferase (decarboxylating) (EC 2.3.1.0), no gene assigned.
- NADPH + H+ + 8-methyl-3-oxo-decanoyl-ACP ⇌ NADP + 8-methyl-3-hydroxy-decanoyl-ACP in the cytosol. 8-methyl-3-oxo-decanoyl-ACP:NADP+ oxidoreductase (EC 1.1.1.0), encoded by CGL_RS01500 and CGL_RS02775 and CGL_RS05175 and CGL_RS03590.
- 8-methyl-3-hydroxy-decanoyl-ACP → H2O + 8-methyl-trans-dec-2-enoyl-ACP in the cytosol. 8-methyl-3-hydroxy-decanoyl-ACP hydro-lyase (EC 4.2.1.0), no gene assigned.
- NADH + H+ + 8-methyl-trans-dec-2-enoyl-ACP → NAD + 8-methyl-decanoyl-ACP in the cytosol. 8-methyl-trans-dec-2-enoyl-ACP:NAD+ oxidoreductase (A-specific) (EC 1.3.1.0), no gene assigned.
- Malonyl-acyl-carrierprotein- + 8-methyl-decanoyl-ACP → CO2 + ACP + 10-methyl-3-oxo-dodecanoyl-ACP in the cytosol. 8-methyl-decanoyl-ACP:malonyl-[acyl-carrier-protein] C-acyltransferase (decarboxylating) (EC 2.3.1.0), no gene assigned.
- NADPH + H+ + 10-methyl-3-oxo-dodecanoyl-ACP ⇌ NADP + 10-methyl-3-hydroxy-dodecanoyl-ACP in the cytosol. 10-methyl-3-oxo-dodecanoyl-ACP:NADP+ oxidoreductase (EC 1.1.1.0), encoded by CGL_RS01500 and CGL_RS02775 and CGL_RS05175 and CGL_RS03590.
- 10-methyl-3-hydroxy-dodecanoyl-ACP → H2O + 10-methyl-trans-dodec-2-enoyl-ACP in the cytosol. 10-methyl-3-hydroxy-dodecanoyl-ACP hydro-lyase (EC 4.2.1.0), no gene assigned.
- NADH + H+ + 10-methyl-trans-dodec-2-enoyl-ACP → NAD + 10-methyl-dodecanoyl-ACP in the cytosol. 10-methyl-trans-dodec-2-enoyl-ACP:NAD+ oxidoreductase (A-specific) (EC 1.3.1.0), no gene assigned.
- Malonyl-acyl-carrierprotein- + 10-methyl-dodecanoyl-ACP → CO2 + ACP + 12-methyl-3-oxo-tetra-decanoyl-ACP in the cytosol. 10-methyl-dodecanoyl-ACP:malonyl-[acyl-carrier-protein] C-acyltransferase (decarboxylating) (EC 2.3.1.0), no gene assigned.
- NADPH + H+ + 12-methyl-3-oxo-tetra-decanoyl-ACP ⇌ NADP + 12-methyl-3-hydroxy-tetra-decanoyl-ACP in the cytosol. 12-methyl-3-oxo-tetra-decanoyl-ACP:NADP+ oxidoreductase (EC 1.1.1.0), encoded by CGL_RS01500 and CGL_RS02775 and CGL_RS05175 and CGL_RS03590.
- 12-methyl-3-hydroxy-tetra-decanoyl-ACP → H2O + 12-methyl-trans-tetra-dec-2-enoyl-ACP in the cytosol. 12-methyl-3-hydroxy-tetra-decanoyl-ACP hydro-lyase (EC 4.2.1.0), no gene assigned.
- NADH + H+ + 12-methyl-trans-tetra-dec-2-enoyl-ACP → NAD + 12-methyl-tetra-decanoyl-ACP in the cytosol. 12-methyl-trans-tetra-dec-2-enoyl-ACP:NAD+ oxidoreductase (A-specific) (EC 1.3.1.0), no gene assigned.
- Malonyl-acyl-carrierprotein- + 12-methyl-tetra-decanoyl-ACP → CO2 + ACP + 14-methyl-3-oxo-hexa-decanoyl-ACP in the cytosol. 12-methyl-tetra-decanoyl-ACP:malonyl-[acyl-carrier-protein] C-acyltransferase (decarboxylating) (EC 2.3.1.0), no gene assigned.
- NADPH + H+ + 14-methyl-3-oxo-hexa-decanoyl-ACP ⇌ NADP + 14-methyl-3-hydroxy-hexa-decanoyl-ACP in the cytosol. 14-methyl-3-oxo-hexa-decanoyl-ACP:NADP+ oxidoreductase (EC 1.1.1.0), encoded by CGL_RS01500 and CGL_RS02775 and CGL_RS05175 and CGL_RS03590.
- 14-methyl-3-hydroxy-hexa-decanoyl-ACP → H2O + 14-methyl-trans-hexa-dec-2-enoyl-ACP in the cytosol. 14-methyl-3-hydroxy-hexa-decanoyl-ACP hydro-lyase (EC 4.2.1.0), no gene assigned.
- NADH + H+ + 14-methyl-trans-hexa-dec-2-enoyl-ACP → NAD + 14-methyl-hexa-decanoyl-ACP in the cytosol. 14-methyl-trans-hexa-dec-2-enoyl-ACP:NAD+ oxidoreductase (A-specific) (EC 1.3.1.0), no gene assigned.
- CoA + 2 H+ + 14-methyl-hexa-decanoyl-ACP → fa12coa + ACP in the cytosol. 14-methyl-hexa-decanoyl-ACP:[acyl-carrier-protein] transferase (EC 2.3.1.0), no gene assigned.
- NADPH + H+ + 5-methyl-3-oxo-hexanoyl-ACP ⇌ NADP + 5-methyl-3-hydroxy-hexanoyl-ACP in the cytosol. 5-methyl-3-oxo-hexanoyl-ACP:NADP+ oxidoreductase (EC 1.1.1.0), encoded by CGL_RS01500 and CGL_RS02775 and CGL_RS05175 and CGL_RS03590.
- 5-methyl-3-hydroxy-hexanoyl-ACP → H2O + 5-methyl-trans-hex-2-enoyl-ACP in the cytosol. 5-methyl-3-hydroxy-hexanoyl-ACP hydro-lyase (EC 4.2.1.0), no gene assigned.
- NADH + H+ + 5-methyl-trans-hex-2-enoyl-ACP → NAD + 5-methyl-hexanoyl-ACP in the cytosol. 5-methyl-trans-hex-2-enoyl-ACP:NAD+ oxidoreductase (A-specific) (EC 1.3.1.0), no gene assigned.
- Malonyl-acyl-carrierprotein- + 5-methyl-hexanoyl-ACP → CO2 + ACP + 7-methyl-3-oxo-octanoyl-ACP in the cytosol. 5-methyl-hexanoyl-ACP:malonyl-[acyl-carrier-protein] C-acyltransferase (decarboxylating) (EC 2.3.1.0), no gene assigned.
- NADPH + H+ + 7-methyl-3-oxo-octanoyl-ACP ⇌ NADP + 7-methyl-3-hydroxy-octanoyl-ACP in the cytosol. 7-methyl-3-oxo-octanoyl-ACP:NADP+ oxidoreductase (EC 1.1.1.0), encoded by CGL_RS01500 and CGL_RS02775 and CGL_RS05175 and CGL_RS03590.
- 7-methyl-3-hydroxy-octanoyl-ACP → H2O + 7-methyl-trans-oct-2-enoyl-ACP in the cytosol. 7-methyl-3-hydroxy-octanoyl-ACP hydro-lyase (EC 4.2.1.0), no gene assigned.
- NADH + H+ + 7-methyl-trans-oct-2-enoyl-ACP → NAD + 7-methyl-octanoyl-ACP in the cytosol. 7-methyl-trans-oct-2-enoyl-ACP:NAD+ oxidoreductase (A-specific) (EC 1.3.1.0), no gene assigned.
- Malonyl-acyl-carrierprotein- + 7-methyl-octanoyl-ACP → CO2 + ACP + 9-methyl-3-oxo-decanoyl-ACP in the cytosol. 7-methyl-octanoyl-ACP:malonyl-[acyl-carrier-protein] C-acyltransferase (decarboxylating) (EC 2.3.1.0), no gene assigned.
- NADPH + H+ + 9-methyl-3-oxo-decanoyl-ACP ⇌ NADP + 9-methyl-3-hydroxy-decanoyl-ACP in the cytosol. 9-methyl-3-oxo-decanoyl-ACP:NADP+ oxidoreductase (EC 1.1.1.0), encoded by CGL_RS01500 and CGL_RS02775 and CGL_RS05175 and CGL_RS03590.
- 9-methyl-3-hydroxy-decanoyl-ACP → H2O + 9-methyl-trans-dec-2-enoyl-ACP in the cytosol. 9-methyl-3-hydroxy-decanoyl-ACP hydro-lyase (EC 4.2.1.0), no gene assigned.
- NADH + H+ + 9-methyl-trans-dec-2-enoyl-ACP → NAD + 9-methyl-decanoyl-ACP in the cytosol. 9-methyl-trans-dec-2-enoyl-ACP:NAD+ oxidoreductase (A-specific) (EC 1.3.1.0), no gene assigned.
- Malonyl-acyl-carrierprotein- + 9-methyl-decanoyl-ACP → CO2 + ACP + 11-methyl-3-oxo-dodecanoyl-ACP in the cytosol. 9-methyl-decanoyl-ACP:malonyl-[acyl-carrier-protein] C-acyltransferase (decarboxylating) (EC 2.3.1.0), no gene assigned.
- NADPH + H+ + 11-methyl-3-oxo-dodecanoyl-ACP ⇌ NADP + 11-methyl-3-hydroxy-dodecanoyl-ACP in the cytosol. 11-methyl-3-oxo-dodecanoyl-ACP:NADP+ oxidoreductase (EC 1.1.1.0), encoded by CGL_RS01500 and CGL_RS02775 and CGL_RS05175 and CGL_RS03590.
- 11-methyl-3-hydroxy-dodecanoyl-ACP → H2O + 11-methyl-trans-dodec-2-enoyl-ACP in the cytosol. 11-methyl-3-hydroxy-dodecanoyl-ACP hydro-lyase (EC 4.2.1.0), no gene assigned.
- NADH + H+ + 11-methyl-trans-dodec-2-enoyl-ACP → NAD + 11-methyl-dodecanoyl-ACP in the cytosol. 11-methyl-trans-dodec-2-enoyl-ACP:NAD+ oxidoreductase (A-specific) (EC 1.3.1.0), no gene assigned.
- Malonyl-acyl-carrierprotein- + 11-methyl-dodecanoyl-ACP → CO2 + ACP + 13-methyl-3-oxo-tetra-decanoyl-ACP in the cytosol. 11-methyl-dodecanoyl-ACP:malonyl-[acyl-carrier-protein] C-acyltransferase (decarboxylating) (EC 2.3.1.0), no gene assigned.
- NADPH + H+ + 15-methyl-3-oxo-hexa-decanoyl-ACP ⇌ NADP + 15-methyl-3-hydroxy-hexa-decanoyl-ACP in the cytosol. 15-methyl-3-oxo-hexa-decanoyl-ACP:NADP+ oxidoreductase (EC 1.1.1.0), encoded by CGL_RS01500 and CGL_RS02775 and CGL_RS05175 and CGL_RS03590.
- 15-methyl-3-hydroxy-hexa-decanoyl-ACP → H2O + 15-methyl-trans-hexa-dec-2-enoyl-ACP in the cytosol. 15-methyl-3-hydroxy-hexa-decanoyl-ACP hydro-lyase (EC 4.2.1.0), no gene assigned.
- NADH + H+ + 15-methyl-trans-hexa-dec-2-enoyl-ACP → NAD + 15-methyl-hexa-decanoyl-ACP in the cytosol. 15-methyl-trans-hexa-dec-2-enoyl-ACP:NAD+ oxidoreductase (A-specific) (EC 1.3.1.0), no gene assigned.
- CoA + 2 H+ + 15-methyl-hexa-decanoyl-ACP → fa11coa + ACP in the cytosol. 15-methyl-hexa-decanoyl-ACP:[acyl-carrier-protein] transferase (EC 2.3.1.0), no gene assigned.
- H2O + trdox + Peptide-L-methionine ⇌ trdrd + Peptide-L-methionine (R)-S-oxide in the cytosol. peptide-methionine:thioredoxin-disulfide S-oxidoreductase (EC 1.8.4.12), encoded by msrB.
- H2O2 + trdrd → 2 H2O + trdox in the cytosol. hydrogen peroxide reductase (thioredoxin) (EC 1.11.1.-), encoded by trxA and trxA.